# Cardiolipin Biosynthesis CL(16:0/i-16:0/22:0/i-22:0) (SMP0208599)

Organism: Homo sapiens
Category: Metabolite Pathway / Metabolic

## Summary
Cardiolipin (CL) is an important component of the inner mitochondrial membrane where it constitutes about 20% of the total lipid composition. It is essential for the optimal function of numerous enzymes that are involved in mitochondrial energy metabolism (Wikipedia). Cardiolipin biosynthesis occurs mainly in the mitochondria, but there also exists an alternative synthesis route for CDP-diacylglycerol that takes place in the endoplasmic reticulum. This second route may supplement this pathway. All membrane-localized enzymes are coloured dark green in the image. First, dihydroxyacetone phosphate (or glycerone phosphate) from glycolysis is used by the cytosolic enzyme glycerol-3-phosphate dehydrogenase [NAD(+)] to synthesize sn-glycerol 3-phosphate. Second, the mitochondrial outer membrane enzyme glycerol-3-phosphate acyltransferase esterifies an acyl-group to the sn-1 position of sn-glycerol 3-phosphate to form 1-acyl-sn-glycerol 3-phosphate (lysophosphatidic acid or LPA). Third, the enzyme 1-acyl-sn-glycerol-3-phosphate acyltransferase converts LPA into phosphatidic acid (PA or 1,2-diacyl-sn-glycerol 3-phosphate) by esterifying an acyl-group to the sn-2 position of the glycerol backbone. PA is then transferred to the inner mitochondrial membrane to continue cardiolipin synthesis. Fourth, magnesium-dependent phosphatidate cytidylyltransferase catalyzes the conversion of PA into CDP-diacylglycerol. Fifth, CDP-diacylglycerol--glycerol-3-phosphate 3-phosphatidyltransferase synthesizes phosphatidylglycerophosphate (PGP). Sixth, phosphatidylglycerophosphatase and protein-tyrosine phosphatase dephosphorylates PGP to form phosphatidylglycerol (PG). Last, cardiolipin synthase catalyzes the synthesis of cardiolipin by transferring a phosphatidyl group from a second CDP-diacylglycerol to PG. It requires a divalent metal cation cofactor.

## References
PMID 16678169, PMID 21173190, PMID 22409430, PMID 16460752, PMID 24549054, PMID 7772607, PMID 14702039, PMID 17974005